Organism: Escherichia coli K-12
Category: Metabolite Pathway / Metabolic
Propagated by homology from SMP0001034

Summary
Fatty acid oxidation is also known as beta-oxidation. Fatty acids are an important energy source because they are anhydrous and can be reduced. Fatty acids are good sources of energy as they yield more energy than carbohydrates. The fatty acid oxidation pathway degrades fatty acids into acetyl-CoA under anaerobic and aerobic conditions. Enzymes of this pathway can process short and long chain fatty acids. The first step in the pathway is the conversion of acyl-CoA to enoyl-CoA. The pathway continues in a cycle, each turn removing two carbon atoms from the input acyl-CoA to produce acetyl-CoA. Each turn also produces NADH.

References
PMID 9748275, PMID 9097039, PMID 9278503, PMID 9205837, PMID 16738553, PMID 2191949, PMID 2204034, PMID 1699931, PMID 19165319

Pathway: Fatty Acid Oxidation (Decanoate) (SMP0549125, PW579868)